One subsystem of EMBL GEMs Bacteroides pectinophilus ATCC 43243, a genome-scale metabolic model of Bacteroides pectinophilus ATCC 43243: 57 reactions and 42 genes.
The model file names no subsystems; reactions are grouped by the subsystem or pathway that their identifiers have in BiGG, VMH, KEGG or MetaCyc, so a group may be only a fragment of its pathway.

reaction | equation | compartment | EC | gene rule | PMID
2 Phosphoglycolate transport inout via proton symport | H+ [extracellular space] + 2-Phosphoglycolate [extracellular space] <-> 2-Phosphoglycolate [cytosol] + H+ [cytosol] | several | - | - | -
5 Methylthio D ribose transport inout via proton symport | 5-Methylthio-D-ribose [extracellular space] + H+ [extracellular space] <-> 5-Methylthio-D-ribose [cytosol] + H+ [cytosol] | several | - | - | -
4 aminobenzoate extracellular to cytosol | 4-Aminobenzoate [extracellular space] <-> 4-Aminobenzoate [cytosol] | several | - | - | -
Adenosine transport in via proton symport | Adenosine [extracellular space] + H+ [extracellular space] -> Adenosine [cytosol] + H+ [cytosol] | several | - | - | -
L-aspartate transport via ABC system | ATP [cytosol] + H2O [cytosol] + L-Aspartate [extracellular space] -> ADP [cytosol] + L-Aspartate [cytosol] + H+ [cytosol] + Phosphate [cytosol] | several | 3.6.3.21 | - | -
Beta Alanine transport in via proton symport | Beta-Alanine [extracellular space] + H+ [extracellular space] -> Beta-Alanine [cytosol] + H+ [cytosol] | several | - | - | -
Cadmium transport out via ABC system | ATP [cytosol] + Cadmium [cytosol] + H2O [cytosol] -> ADP [cytosol] + H+ [cytosol] + Phosphate [cytosol] + Cadmium [extracellular space] | several | 3.6.3.46 | WP_008117244.1 or WP_008118894.1 | -
Citrate transport in via Mn complex | Citrate [extracellular space] + H+ [extracellular space] + Mn2+ [extracellular space] -> Citrate [cytosol] + H+ [cytosol] + Mn2+ [cytosol] | several | - | - | -
Citrate transport in via Zn complex | Citrate [extracellular space] + H+ [extracellular space] + Zinc [extracellular space] -> Citrate [cytosol] + H+ [cytosol] + Zinc [cytosol] | several | - | - | -
COAt | Coenzyme A [extracellular space] <-> Coenzyme A [cytosol] | several | - | - | -
Dodecanoate transport via proton symport | Dodecanoate (n-C12:0) [periplasm] + H+ [periplasm] -> Dodecanoate (n-C12:0) [cytosol] + H+ [cytosol] | several | - | - | -
Dihydroxyacetone transport via facilitated diffusion | Dihydroxyacetone [extracellular space] <-> Dihydroxyacetone [cytosol] | several | - | - | -
Dipeptide transport via ABC system  cgly | ATP [cytosol] + H2O [cytosol] + Cys-Gly [extracellular space] -> ADP [cytosol] + Cys-Gly [cytosol] + H+ [cytosol] + Phosphate [cytosol] | several | - | - | -
Iron (II) transport via ABC system | ATP [cytosol] + H2O [cytosol] + Fe2+ [extracellular space] -> ADP [cytosol] + Fe2+ [cytosol] + H+ [cytosol] + Phosphate [cytosol] | several | - | WP_040893922.1 or WP_040893980.1 or (WP_008116494.1 and WP_040893980.1) | -
Iron (III) transport via ABC system | ATP [cytosol] + H2O [cytosol] + Fe3+ [extracellular space] -> ADP [cytosol] + Fe3+ [cytosol] + H+ [cytosol] + Phosphate [cytosol] | several | 3.6.3.30 | (WP_008116289.1 and WP_008116290.1 and WP_008116291.1) or (WP_008116289.1 and WP_008116291.1 and WP_040892982.1) | -
Folate transport via proton simport | H+ [extracellular space] + Folate [extracellular space] <-> H+ [cytosol] + Folate [cytosol] | several | - | - | -
Formate transport in via proton symport | Formate [extracellular space] + H+ [extracellular space] -> Formate [cytosol] + H+ [cytosol] | several | - | WP_050755686.1 | -
D-fructose transport via PEP:Pyr PTS | Phosphoenolpyruvate [cytosol] + D-Fructose [extracellular space] -> D-Fructose 1-phosphate [cytosol] + Pyruvate [cytosol] | several | - | WP_040893080.1 or (WP_008117182.1 and WP_040893080.1 and WP_040893081.1) | -
D-galactose transport via ABC system | ATP [cytosol] + H2O [cytosol] + D-Galactose [extracellular space] -> ADP [cytosol] + D-Galactose [cytosol] + H+ [cytosol] + Phosphate [cytosol] | several | 3.6.3.17 | - | -
Galactitol transport via PEP:Pyr PTS | Phosphoenolpyruvate [cytosol] + Galactitol [extracellular space] -> Galactitol 1-phosphate [cytosol] + Pyruvate [cytosol] | several | - | - | -
D-gluconate transport via proton symport, reversible | D-Gluconate [extracellular space] + H+ [extracellular space] <-> D-Gluconate [cytosol] + H+ [cytosol] | several | - | - | -
D-glucuronate transport via proton symport, reversible | D-Glucuronate [extracellular space] + H+ [extracellular space] <-> D-Glucuronate [cytosol] + H+ [cytosol] | several | - | - | -
L-glutamate transport via ABC system | ATP [cytosol] + H2O [cytosol] + L-Glutamate [extracellular space] -> ADP [cytosol] + L-Glutamate [cytosol] + H+ [cytosol] + Phosphate [cytosol] | several | 3.6.3.21 | WP_008117137.1 and WP_040893004.1 | -
L glutamate transport via proton symport  reversible | L-Glutamate [extracellular space] + H+ [extracellular space] <-> L-Glutamate [cytosol] + H+ [cytosol] | several | - | WP_008117053.1 or WP_040892973.1 | -
Na+/glutamate symport | L-Glutamate [extracellular space] + Sodium [extracellular space] -> L-Glutamate [cytosol] + Sodium [cytosol] | several | - | WP_008117053.1 or WP_040892973.1 | -
Glycogen transport in | Glycogen [extracellular space] -> Glycogen [cytosol] | several | - | - | -
Hexadecanoate transport via proton symport | H+ [periplasm] + Hexadecanoate (n-C16:0) [periplasm] -> H+ [cytosol] + Hexadecanoate (n-C16:0) [cytosol] | several | - | - | -
Indoleacetaldehyde transport  extracellular | Indole 3 acetaldehyde [cytosol] <-> Indole 3 acetaldehyde [extracellular space] | several | - | - | -
L isoleucine reversible transport via proton symport | H+ [extracellular space] + L-Isoleucine [extracellular space] <-> H+ [cytosol] + L-Isoleucine [cytosol] | several | - | WP_008116992.1 and WP_008116994.1 | -
L leucine reversible transport via proton symport | H+ [extracellular space] + L-Leucine [extracellular space] <-> H+ [cytosol] + L-Leucine [cytosol] | several | - | WP_008116992.1 and WP_008116994.1 | -
Malate HNa lactate antiporter | L-Lactate [cytosol] + Sodium [cytosol] + 2 H+ [extracellular space] + L-Malate [extracellular space] -> 2 H+ [cytosol] + L-Malate [cytosol] + L-Lactate [extracellular space] + Sodium [extracellular space] | several | - | WP_008117277.1 | -
MAN1P transport inout via proton symport | H+ [extracellular space] + D-Mannose 1-phosphate [extracellular space] <-> H+ [cytosol] + D-Mannose 1-phosphate [cytosol] | several | - | - | -
Magnesium transport via ABC system | ATP [cytosol] + H2O [cytosol] + Magnesium [extracellular space] -> ADP [cytosol] + H+ [cytosol] + Magnesium [cytosol] + Phosphate [cytosol] | several | 3.6.3.2 | WP_040893613.1 | -
Magnesium transport in/out via permease (no H+) | Magnesium [extracellular space] -> Magnesium [cytosol] | several | - | WP_008118804.1 or WP_008119167.1 | -
Ammonia ireversible transport (periplasm) | H+ [periplasm] + Ammonium [periplasm] -> H+ [cytosol] + Ammonium [cytosol] | several | - | WP_008118065.1 | -
Nickel transport via ABC system | ATP [cytosol] + H2O [cytosol] + Nickel [extracellular space] -> ADP [cytosol] + H+ [cytosol] + Nickel [cytosol] + Phosphate [cytosol] | several | 3.6.3.24 | - | -
O-antigen unit (O5) translocase | H+ [periplasm] + Undecaprenyl diphosphate galactose-rhamnose-mannose-abequose-acetyl [cytosol] -> H+ [cytosol] + Undecaprenyl diphosphate galactose-rhamnose-mannose-abequose-acetyl [periplasm] | several | - | - | -
O-antigen unit (O5) translocase | Undecaprenyl diphosphate galactose-rhamnose-mannose-abequose-acetyl [periplasm] -> Undecaprenyl diphosphate galactose-rhamnose-mannose-abequose-acetyl [extracellular space] | several | - | - | -
Ornithine transport in via proton symport | H+ [extracellular space] + L Ornithine [extracellular space] -> H+ [cytosol] + L Ornithine [cytosol] | several | - | - | -
Phosphate transport via ABC system | ATP [cytosol] + H2O [cytosol] + Phosphate [extracellular space] -> ADP [cytosol] + H+ [cytosol] + 2 Phosphate [cytosol] | several | 3.6.3.27 | WP_040892958.1 | -
Phosphate transport in/out via three Na+ symporter | 3 Sodium [extracellular space] + Phosphate [extracellular space] -> 3 Sodium [cytosol] + Phosphate [cytosol] | several | - | WP_008118240.1 | -
Inorganic diphosphatase (sodium translocation) | H2O [cytosol] + Sodium [cytosol] + Diphosphate [cytosol] -> H+ [cytosol] + 2 Phosphate [cytosol] + Sodium [extracellular space] | several | - | WP_008119139.1 | -
Riboflavin transport in via proton symport | H+ [extracellular space] + Riboflavin [extracellular space] -> H+ [cytosol] + Riboflavin [cytosol] | several | - | WP_008119584.1 | -
Nicotinamide riboside transport into periplasm | N Ribosylnicotinamide C11H15N2O5 [extracellular space] -> N Ribosylnicotinamide C11H15N2O5 [periplasm] | several | - | - | -
Nicotinamide riboside transport | N Ribosylnicotinamide C11H15N2O5 [periplasm] -> N Ribosylnicotinamide C11H15N2O5 [cytosol] | several | - | - | -
Ferredoxin:NAD oxidoreductase ( 2 protons traslocation) | 3 H+ [cytosol] + Nicotinamide adenine dinucleotide [cytosol] + Ferredoxin (reduced form 4:2) [cytosol] -> Nicotinamide adenine dinucleotide - reduced [cytosol] + 2 H+ [extracellular space] + Ferredoxin (oxidized form 4:2) [cytosol] | several | - | WP_008118329.1 and WP_008118333.1 and WP_008118336.1 and WP_008118337.1 and WP_022361631.1 and WP_022361633.1 | -
Sulfate transport in via proton symport | H+ [extracellular space] + Sulfate [extracellular space] -> H+ [cytosol] + Sulfate [cytosol] | several | - | WP_008117160.1 | -
Sulfur diffusion | Sulfur [extracellular space] <-> Sulfur [cytosol] | several | - | none (spontaneous) | -
Sulfate transport via ABC system | ATP [cytosol] + H2O [cytosol] + Sulfate [extracellular space] -> ADP [cytosol] + H+ [cytosol] + Phosphate [cytosol] + Sulfate [cytosol] | several | 3.6.3.25 | WP_040893171.1 | -
Tartrate/succinate antiporter | Succinate [cytosol] + L-tartrate [extracellular space] <-> L-tartrate [cytosol] + Succinate [extracellular space] | several | - | - | -
Taurine transport via ABC system | ATP [cytosol] + H2O [cytosol] + Taurine [extracellular space] -> ADP [cytosol] + H+ [cytosol] + Phosphate [cytosol] + Taurine [cytosol] | several | 3.6.3.36 | WP_008119937.1 and WP_083790949.1 | -
Thiosulfate transport via ABC system | ATP [cytosol] + H2O [cytosol] + Thiosulfate [extracellular space] -> ADP [cytosol] + H+ [cytosol] + Phosphate [cytosol] + Thiosulfate [cytosol] | several | 3.6.3.25 | WP_040893171.1 | -
L valine reversible transport via proton symport | H+ [extracellular space] + L-Valine [extracellular space] <-> H+ [cytosol] + L-Valine [cytosol] | several | - | WP_008116992.1 and WP_008116994.1 | -
Xanthine transport in via proton symport | H+ [extracellular space] + Xanthine [extracellular space] -> H+ [cytosol] + Xanthine [cytosol] | several | - | WP_008118835.1 | -
D-xylose transport via ABC system | ATP [cytosol] + H2O [cytosol] + D-Xylose [extracellular space] -> ADP [cytosol] + H+ [cytosol] + Phosphate [cytosol] + D-Xylose [cytosol] | several | - | - | -
Cobalt transport via ABC system | ATP [cytosol] + H2O [cytosol] + Co2+ [extracellular space] -> ADP [cytosol] + Co2+ [cytosol] + H+ [cytosol] + Phosphate [cytosol] | several | - | WP_008117440.1 and WP_008117442.1 and WP_008117443.1 | -
Cobalt (Co+2) transport via diffusion (extracellular to cytoplasm) | Co2+ [cytosol] <-> Co2+ [extracellular space] | several | - | WP_008118804.1 | -

Genes: WP_008117244.1, WP_008118894.1, WP_008117440.1, WP_008117442.1, WP_008117443.1, WP_008118804.1, WP_040893922.1, WP_040893980.1, WP_008116494.1, WP_008116289.1, WP_008116290.1, WP_008116291.1, WP_040892982.1, WP_050755686.1, WP_040893080.1, WP_008117182.1, WP_040893081.1, WP_008117137.1, WP_040893004.1, WP_008117053.1, WP_040892973.1, WP_008116992.1, WP_008116994.1, WP_008117277.1, WP_040893613.1, WP_008119167.1, WP_008118065.1, WP_040892958.1, WP_008118240.1, WP_008119139.1, WP_008119584.1, WP_008118329.1, WP_008118333.1, WP_008118336.1, WP_008118337.1, WP_022361631.1, WP_022361633.1, WP_008117160.1, WP_040893171.1, WP_008119937.1, WP_083790949.1, WP_008118835.1

Subsystem: Transport